One subsystem of iCH360red (marco-corrao/iCH360), a genome-scale metabolic model of Escherichia coli str. K-12 substr. MG1655: 12 reactions and 22 genes.
The model file names no subsystems; reactions are grouped by the subsystem or pathway that their identifiers have in BiGG, VMH, KEGG or MetaCyc, so a group may be only a fragment of its pathway.

- H2O + N-Succinyl-LL-2,6-diaminoheptanedioate => LL-2,6-Diaminoheptanedioate + Succinate in the cytosol. Succinyl-diaminopimelate desuccinylase (EC 3.5.1.18), encoded by dapE. Rhea 22611, 22608; KEGG R02734; MetaNetX MNXR104300.
- LL-2,6-Diaminoheptanedioate <=> Meso-2,6-Diaminoheptanedioate in the cytosol. Diaminopimelate epimerase (EC 5.1.1.7), encoded by dapF. Rhea 15396, 15395; KEGG R02735; MetaNetX MNXR97143.
- Meso-2,6-Diaminoheptanedioate + H+ => CO2 + L-Lysine in the cytosol. Diaminopimelate decarboxylase (EC 4.1.1.20), encoded by lysA. Rhea 15101, 15104; KEGG R00451; MetaNetX MNXR190874.
- 2-Oxoglutarate + N-Succinyl-LL-2,6-diaminoheptanedioate <=> L-Glutamate + N-Succinyl-2-L-amino-6-oxoheptanedioate in the cytosol. Succinyldiaminopimelate transaminase (EC 2.6.1.17), encoded by serC or argD or astC or aspC or gabT or hisC or ilvE or patA or puuE or tyrB. Rhea 11960, 11961; KEGG R04475; MetaNetX MNXR104301.
- L-Aspartate 4-semialdehyde + Pyruvate => 2,3-Dihydrodipicolinate + 2 H2O + H+ in the cytosol. Dihydrodipicolinate synthase, encoded by dapA. Rhea 14846, 14848; KEGG R10147; MetaNetX MNXR125801.
- 2,3-Dihydrodipicolinate + H+ + NADPH => NADP+ + 2,3,4,5-Tetrahydrodipicolinate in the cytosol. Dihydrodipicolinate reductase (NADPH) (EC 1.3.1.26), encoded by dapB. MetaNetX MNXR134418.
- H2O + Succinyl-CoA + 2,3,4,5-Tetrahydrodipicolinate => CoA + N-Succinyl-2-L-amino-6-oxoheptanedioate in the cytosol. Tetrahydrodipicolinate succinylase (EC 2.3.1.117), encoded by dapD. Rhea 17325, 17327; KEGG R04365; MetaNetX MNXR188900.
- L-Aspartate + ATP <=> 4-Phospho-L-aspartate + ADP in the cytosol. Aspartate kinase (EC 2.7.2.4), encoded by lysC or metL or thrA. Rhea 23779, 23777; KEGG R00480; MetaNetX MNXR96085.
- L-Aspartate 4-semialdehyde + NADP+ + Phosphate <=> 4-Phospho-L-aspartate + H+ + NADPH in the cytosol. Aspartate-semialdehyde dehydrogenase (EC 1.2.1.11), encoded by asd. Rhea 24285, 24284; KEGG R02291; MetaNetX MNXR96039.
- L-Aspartate 4-semialdehyde + H+ + NADPH => L-Homoserine + NADP+ in the cytosol. Homoserine dehydrogenase (NADPH) (EC 1.1.1.3), encoded by metL or thrA. Rhea 15761, 15764; KEGG R01775; MetaNetX MNXR100734.
- ATP + L-Homoserine => ADP + H+ + O-Phospho-L-homoserine in the cytosol. Homoserine kinase (EC 2.7.1.39), encoded by thrB. Rhea 13985, 13987; KEGG R01771; MetaNetX MNXR100737.
- H2O + O-Phospho-L-homoserine => Phosphate + L-Threonine in the cytosol. Threonine synthase (EC 4.2.3.1), encoded by thrC. Rhea 10842, 10841; KEGG R01466; MetaNetX MNXR104846.

Subsystem: Threonine and Lysine Metabolism